One subsystem of AGORA2 Clostridioides difficile ATCC 9689, a genome-scale metabolic model of Clostridioides difficile ATCC 9689, version 2.01: 40 reactions and 80 genes.

1. 6-phospho-beta-glucosidase, EC 3.2.1.86
   H2O + Salicin 6-phosphate → 2-(Hydroxymethyl)phenol + D-Glucose 6-phosphate  (cytosol)
   Genes: WP_009898224.1 or M018_RS0119845 or M018_RS0103540 or M018_RS0103420 or WP_003440025.1 or WP_009895842.1 or WP_009895420.1 or WP_009893830.1 or M018_RS0119805 or WP_009898062.1 or WP_018112809.1 or M018_RS0116980 or M018_RS0103425 or M018_RS0119895 or WP_009898177.1 or M018_RS0104235 or M018_RS0119325

2. alpha-D-Glucose 6-phosphate ketol-isomerase, EC 5.3.1.9
   D-Glucose 6-phosphate ⇌ beta-D-glucose 6-phosphate  (cytosol)
   Genes: M018_RS0118315 or KNZ77_RS16705 [WP_009898449.1]

3. beta-D-Glucose 6-phosphate ketol-isomerase, EC 5.3.1.9
   beta-D-glucose 6-phosphate ⇌ D-Fructose 6-phosphate  (cytosol)
   Genes: KNZ77_RS16705 [WP_009898449.1] or M018_RS0118315

4. Phosphofructokinase, EC 2.7.1.11
   ATP + D-Fructose 6-phosphate → ADP + D-Fructose 1,6-bisphosphate + H+  (cytosol)
   Genes: 1121308.3.659_22.peg

5. Fructose-Bisphosphate Aldolase, EC 4.1.2.13
   D-Fructose 1,6-bisphosphate ⇌ Dihydroxyacetone phosphate + Glyceraldehyde 3-phosphate  (cytosol)
   Genes: 1121308.3.1425_5.peg or 1121308.3.1427_5.peg or 1121308.3.630_5.peg or 1121308.3.877_5.peg

6. Triose-Phosphate Isomerase, EC 5.3.1.1
   Dihydroxyacetone phosphate ⇌ Glyceraldehyde 3-phosphate  (cytosol)
   Genes: 1121308.3.319_45.peg

7. glyceraldehyde-3-phosphate dehydrogenase (NADP+) irreversible
   Glyceraldehyde 3-phosphate + H2O + NADP+ → 3-Phospho-D-glycerate + 2 H+ + NADPH  (cytosol)
   Genes: M018_RS0113045

8. Phosphoglycerate Kinase, EC 2.7.2.3
   3-Phospho-D-glycerate + ATP ⇌ 3-Phospho-D-glyceroyl phosphate + ADP  (cytosol)
   Genes: 1121308.3.318_30.peg

9. Diphosphoglyceromutase, EC 5.4.2.4
   3-Phospho-D-glyceroyl phosphate ⇌ 2,3-bisphosphonato-D-glycerate(5-) + H+  (cytosol)
   Genes: M018_RS0104765 or M018_RS0108960

10. Glyceraldehyde-3-Phosphate Dehydrogenase, EC 1.2.1.12, 1.2.1.59
   Glyceraldehyde 3-phosphate + NAD+ + phosphate ⇌ 3-Phospho-D-glyceroyl phosphate + H+ + NADH  (cytosol)
   Genes: 1121308.3.3179_11.peg

11. D-Glyceraldehyde-3-phosphate:NADP+ oxidoreductase(phosphorylating), EC 1.2.1.13, 1.2.1.59
   Glyceraldehyde 3-phosphate + NADP+ + phosphate ⇌ 3-Phospho-D-glyceroyl phosphate + H+ + NADPH  (cytosol)
   Genes: 1121308.3.260_12.peg

12. Phosphoglycerate Mutase, EC 5.4.2.1, 5.4.2.11, 5.4.2.12
   D-Glycerate 2-phosphate ⇌ 3-Phospho-D-glycerate  (cytosol)
   Genes: 1121308.3.3256_33.peg

13. Fructose-Bisphosphatase, EC 3.1.3.11
   D-Fructose 1,6-bisphosphate + H2O → D-Fructose 6-phosphate + phosphate  (cytosol)
   Genes: 1121308.3.2496_9.peg

14. Pyrophosphate--fructose 6-phosphate 1-phosphotransferase, beta subunit (EC 2.7.1.90)
   D-Fructose 6-phosphate + Diphosphate → D-Fructose 1,6-bisphosphate + H+ + phosphate  (cytosol)
   Genes: 1121308.3.601_26.peg

15. Glucose-6-Phosphate Isomerase, EC 5.3.1.9
   D-Glucose 6-phosphate ⇌ D-Fructose 6-phosphate  (cytosol)
   Genes: 1121308.3.1516_27.peg

16. phosphoglucomutase, EC 5.4.2.2
   beta D-Glucose 1-phosphate ⇌ beta-D-glucose 6-phosphate  (cytosol)
   Genes: (pgmB [WP_003433900.1] or M018_RS0119815 or M018_RS0100570 or WP_009898233.1) or (M018_RS0100570 or WP_009898233.1 or pgmB [WP_003433900.1] or M018_RS0119815)

17. Phosphoglucomutase, EC 5.4.2.2, 5.4.2.5, 5.4.2.8
   D-Glucose 1-phosphate ⇌ D-Glucose 6-phosphate  (cytosol)
   Genes: (WP_009897501.1 or KNZ77_RS07730 [WP_009896733.1] or WP_009897940.1) or (M018_RS0119815 or pgmB [WP_003433900.1] or WP_009898233.1 or M018_RS0100570)

18. Salicin 6 phosphate glucohydrolase, EC 3.2.1.86
   H2O + Salicin 6-phosphate → 2-(Hydroxymethyl)phenol + beta-D-glucose 6-phosphate  (cytosol)
   Genes: (WP_009898177.1 or M018_RS0104235 or WP_018112809.1 or M018_RS0103425 or M018_RS0116980 or M018_RS0119895 or M018_RS0119325 or M018_RS0119845 or M018_RS0103540 or WP_009898224.1 or WP_009893830.1 or M018_RS0119805 or WP_009898062.1 or M018_RS0103420 or WP_003440025.1 or WP_009895842.1 or WP_009895420.1) or (M018_RS0119325 or M018_RS0104235 or WP_009898177.1 or WP_018112809.1 or M018_RS0119895 or M018_RS0116980 or M018_RS0103425 or WP_009893830.1 or WP_009898062.1 or M018_RS0119805 or WP_003440025.1 or M018_RS0103420 or WP_009895420.1 or WP_009895842.1 or M018_RS0103540 or M018_RS0119845 or WP_009898224.1)

19. Arbutin 6-phosphate glucohydrolase, EC 3.2.1.86
   Arbutin 6-phosphate + H2O → D-Glucose 6-phosphate + Hydroquinone  (cytosol)
   Genes: WP_018112809.1 or M018_RS0116980 or M018_RS0103425 or M018_RS0119895 or WP_009898177.1 or M018_RS0104235 or M018_RS0119325 or WP_009898224.1 or M018_RS0119845 or M018_RS0103540 or M018_RS0103420 or WP_003440025.1 or WP_009895842.1 or WP_009895420.1 or WP_009893830.1 or M018_RS0119805 or WP_009898062.1

20. Arbutin 6-phosphate glucohydrolase, EC 3.2.1.86
   Arbutin 6-phosphate + H2O → beta-D-glucose 6-phosphate + Hydroquinone  (cytosol)
   Genes: (M018_RS0103425 or M018_RS0116980 or M018_RS0119895 or WP_018112809.1 or WP_009898177.1 or M018_RS0104235 or M018_RS0119325 or WP_009898224.1 or M018_RS0119845 or M018_RS0103540 or WP_009895842.1 or WP_009895420.1 or M018_RS0103420 or WP_003440025.1 or M018_RS0119805 or WP_009898062.1 or WP_009893830.1) or (WP_009898224.1 or M018_RS0119845 or M018_RS0103540 or WP_009895842.1 or WP_009895420.1 or M018_RS0103420 or WP_003440025.1 or M018_RS0119805 or WP_009898062.1 or WP_009893830.1 or M018_RS0103425 or M018_RS0116980 or M018_RS0119895 or WP_018112809.1 or WP_009898177.1 or M018_RS0104235 or M018_RS0119325)

21. alpha-D-Hexose 1-phosphate 1,6-phosphomutase
   alpha-D-Hexose 1-phosphate ⇌ alpha-D-Hexose 6-phosphate  (cytosol)
   Genes: M018_RS0119815 or pgmB [WP_003433900.1] or M018_RS0100570 or WP_009898233.1

22. alcohol dehydrogenase (ethanol), EC 1.1.1.1, 1.1.1.71
   Ethanol + NAD+ ⇌ Acetaldehyde + H+ + NADH  (cytosol)
   Genes: (M018_RS0103375 or M018_RS0103925 or WP_009895359.1 or M018_RS0119430 or WP_009898196.1 or M018_RS0119945 or M018_RS0104125 or M018_RS0101370 or KNZ77_RS09250 [WP_009897050.1] or KNZ77_RS15350 [WP_009898200.1]) or (KNZ77_RS09250 [WP_009897050.1] or M018_RS0101370 or M018_RS0119945 or M018_RS0104125 or WP_009898196.1 or M018_RS0119430 or WP_009895359.1 or M018_RS0103925 or M018_RS0103375 or KNZ77_RS15350 [WP_009898200.1])

23. Aldehyde Dehydrogenase (Acetaldehyde, NAD), EC 1.2.1.3, 1.2.1.5
   Acetaldehyde + H2O + NAD+ → Acetate + 2 H+ + NADH  (cytosol)
   Genes: M018_RS0100660 or WP_009897365.1

24. Acetyl Coenzyme A Synthetase, EC 6.2.1.1
   Acetate + ATP + CoA → Acetyl-CoA + AMP + Diphosphate  (cytosol)

25. pyruvate dehydrogenase (dihydrolipoamide) reversible, EC 2.3.1.12
   S-Acetyldihydrolipoamide + CoA ⇌ Acetyl-CoA + dihydrolipoamide  (cytosol)
   Genes: M018_RS0114315

26. pyruvate dehydrogenase (dihydrolipoamide dehydrogenase), EC 1.8.1.4
   dihydrolipoamide + NAD+ → H+ + lipoamide + NADH  (cytosol)
   Genes: M018_RS0116525 or M018_RS0114310 or M018_RS0103910

27. pyruvate dehydrogenase (lipoamide), EC 1.2.4.1
   H+ + lipoamide + Pyruvate → S-Acetyldihydrolipoamide + CO2  (cytosol)

28. 6-phospho-beta-glucosidase, EC 3.2.1.86
   6-Phospho-beta-D-glucosyl-(1,4)-D-glucose + H2O → D-Glucose 6-phosphate + D-glucose  (cytosol)
   Genes: (M018_RS0103540 or M018_RS0119845 or WP_009898224.1 or WP_009893830.1 or WP_009898062.1 or M018_RS0119805 or WP_003440025.1 or M018_RS0103420 or WP_009895420.1 or WP_009895842.1 or M018_RS0104235 or WP_009898177.1 or WP_018112809.1 or M018_RS0119895 or M018_RS0116980 or M018_RS0103425 or M018_RS0119325) or (WP_018112809.1 or M018_RS0119895 or M018_RS0103425 or M018_RS0116980 or M018_RS0104235 or WP_009898177.1 or M018_RS0119325 or WP_009898224.1 or M018_RS0103540 or M018_RS0119845 or WP_003440025.1 or M018_RS0103420 or WP_009895420.1 or WP_009895842.1 or WP_009893830.1 or WP_009898062.1 or M018_RS0119805)

29. aldose 1-epimerase (glucose), reversible, EC 5.1.3.3
   beta D-glucose ⇌ D-glucose  (cytosol)
   Genes: WP_009898679.1

30. Hexokinase (D-Glucose:ATP), EC 2.7.1.1, 2.7.1.2
   ATP + D-glucose → ADP + D-Glucose 6-phosphate + H+  (cytosol)
   Genes: KNZ77_RS12095 [WP_003416574.1]

31. Enolase, EC 4.2.1.11
   D-Glycerate 2-phosphate ⇌ H2O + Phosphoenolpyruvate  (cytosol)
   Genes: 1121308.3.321_3.peg

32. Pyruvate Kinase, EC 2.7.1.40
   ADP + H+ + Phosphoenolpyruvate → ATP + Pyruvate  (cytosol)
   Genes: 1121308.3.660_36.peg

33. L-Lactate Dehydrogenase, EC 1.1.1.27
   L-lactate + NAD+ ⇌ H+ + NADH + Pyruvate  (cytosol)
   Genes: (M018_RS0100440 or M018_RS0112200 or KNZ77_RS10610 [WP_003433957.1]) or (M018_RS0112200 or M018_RS0100440 or KNZ77_RS10610 [WP_003433957.1])

34. Pyruvate,phosphate dikinase., EC 2.7.9.1
   ATP + phosphate + Pyruvate → AMP + H+ + Phosphoenolpyruvate + Diphosphate  (cytosol)
   Genes: M018_RS0101740 or ppdK [WP_009890612.1] or WP_009895593.1

35. phosphoenolpyruvate synthase, EC 2.7.9.2
   ATP + H2O + Pyruvate → AMP + 2 H+ + Phosphoenolpyruvate + phosphate  (cytosol)
   Genes: M018_RS0113055

36. fructose-1-phosphate kinase, EC 2.7.1.56
   ATP + D-Fructose 1-phosphate → ADP + D-Fructose 1,6-bisphosphate + H+  (cytosol)
   Genes: (KNZ77_RS15205 [WP_009891391.1] or WP_009898691.1 or M018_RS0100990 or WP_009897445.1) and M018_RS0112175

37. glucose-1-phosphate adenylyltransferase, EC 2.7.7.27
   ATP + D-Glucose 1-phosphate + H+ → ADP alpha-D-glucoside(2-) + Diphosphate  (cytosol)
   Genes: (M018_RS0117285 or KNZ77_RS04735 [WP_003418638.1]) and M018_RS0117290

38. ATPD-glucose 6-phosphotransferase, EC 2.7.1.1
   ATP + beta D-glucose → ADP + beta-D-glucose 6-phosphate + H+  (cytosol)
   Genes: KNZ77_RS12095 [WP_003416574.1]

39. Phosphofructokinase, EC 2.7.1.11
   ATP + D-Tagatose 6-phosphate → ADP + H+ + D-Tagatose 1,6-biphosphate  (cytosol)
   Genes: (M018_RS0112175 and (KNZ77_RS15205 [WP_009891391.1] or M018_RS0100990 or WP_009897445.1 or WP_009898691.1)) or (WP_009898204.1 or M018_RS0117790) or WP_032506766.1

40. D-Glyceraldehyde:NAD+ Oxidoreductase Ec:1.2.1.3
   D-Glyceraldehyde + H2O + NAD+ ⇌ D-glycerate + 2 H+ + NADH  (cytosol)
   Genes: M018_RS0100660 or WP_009897365.1

Subsystem: Glycolysis/gluconeogenesis